Path2Models BMID000000142151: Terpenoid backbone biosynthesis
Organism: Treponema pallidum subsp. pallidum (strain Chicago)
12 reactions and 8 genes.
The model assigns no subsystems; reactions are grouped by the KEGG pathway of their KEGG reaction, so a group may be only a fragment of its pathway. Arrows are two-way because the pipeline did not curate directions.

- H(+) + pyruvate + D-glyceraldehyde 3-phosphate ⇌ CO(2) + 1-deoxy-D-xylulose 5-phosphate(2-) in the intracellular. 1-Deoxy-D-xylulose-5-phosphate pyruvate-lyase (carboxylating) (EC 2.2.1.7), encoded by TPChic_0824. KEGG R05636.
- H(+) + NADPH + 1-deoxy-D-xylulose 5-phosphate(2-) ⇌ 2-C-methyl-D-erythritol 4-phosphate(2-) + NADP(+) in the intracellular. 1-Deoxy-D-xylulose-5-phosphate isomeroreductase (EC 1.1.1.267), encoded by TPChic_0601. KEGG R05688.
- H(+) + diphosphate(3-) + 4-CDP-2-C-methyl-D-erythritol(2-) ⇌ H(+) + 2-C-methyl-D-erythritol 4-phosphate(2-) + CTP(3-) in the intracellular. CTP: 2-C-Methyl-D-erythritol 4-phosphate cytidylyltransferase (EC 2.7.7.60), encoded by TPChic_0512. KEGG R05633.
- Dimethylallyl diphosphate + H2O + NADP(+) ⇌ H(+) + NADPH + 1-hydroxy-2-methyl-2-(E)-butenyl 4-diphosphate in the intracellular. dimethyallyl diphosphate:NADP+ oxidoreductase (EC 1.17.1.2), encoded by TPChic_0547. KEGG R07219.
- H(+) + 2-C-methyl-D-erythritol 2,4-cyclic diphosphate(2-) + 2 reduced ferredoxin ⇌ 2 oxidized ferredoxin + H2O + 1-hydroxy-2-methyl-2-(E)-butenyl 4-diphosphate in the intracellular. (E)-4-hydroxy-3-methylbut-2-en-1-yl-diphosphate:oxidized ferredoxin oxidoreductase (hydrating) (EC 1.17.7.1), encoded by TPChic_0446. KEGG R08689.
- Dimethylallyl diphosphate + H2O + NAD(+) ⇌ H(+) + NADH(2-) + 1-hydroxy-2-methyl-2-(E)-butenyl 4-diphosphate in the intracellular. R08210 (EC 1.17.1.2), encoded by TPChic_0547. KEGG R08210.
- H2O + NADP(+) + Isopentenyl diphosphate ⇌ H(+) + NADPH + 1-hydroxy-2-methyl-2-(E)-butenyl 4-diphosphate in the intracellular. isopentenyl-diphosphate:NAD(P)+ oxidoreductase (EC 1.17.1.2), encoded by TPChic_0547. KEGG R05884.
- H2O + NAD(+) + Isopentenyl diphosphate ⇌ H(+) + NADH(2-) + 1-hydroxy-2-methyl-2-(E)-butenyl 4-diphosphate in the intracellular. isopentenyl-diphosphate:NAD+ oxidoreductase (EC 1.17.1.2), encoded by TPChic_0547. KEGG R08209.
- H(+) + 4-CDP-2-C-methyl-D-erythritol 2-phosphate + ADP ⇌ 4-CDP-2-C-methyl-D-erythritol(2-) + ATP in the intracellular. ATP:4-(Cytidine 5'-diphospho)-2-C-methyl-D-erythritol 2-phosphotransferase (EC 2.7.1.148), encoded by TPChic_0371. KEGG R05634.
- 4-CDP-2-C-methyl-D-erythritol 2-phosphate ⇌ 2-C-methyl-D-erythritol 2,4-cyclic diphosphate(2-) + CMP in the intracellular. 2-Phospho-4-(cytidine 5'-diphospho)-2-C-methyl-D-erythritol CMP-lyase (cyclizing) (EC 4.6.1.12), encoded by TPChic_0512. KEGG R05637.
- Farnesyl diphosphate + 8 Isopentenyl diphosphate ⇌ 8 diphosphate(3-) + Undecaprenyl diphosphate in the intracellular. (2E,6E)-farnesyl-diphosphate:isopentenyl-diphosphate cistransferase (adding 8 isopentenyl units) (EC 2.5.1.31), encoded by TPChic_0603. KEGG R06447.
- Farnesyl diphosphate + 5 Isopentenyl diphosphate ⇌ 5 diphosphate(3-) + all-trans-Octaprenyl diphosphate in the intracellular. (2E,6E)-farnesyl-diphosphate:isopentenyl-diphosphate farnesyltranstransferase (adding 5 isopentenyl units) (EC 2.5.1.90), encoded by TPChic_0683. KEGG R09248.